A KEGG organism pathway
Organism: Caballeronia sp. NK8 (Prokaryotes > Bacteria > Betaproteobacteria > Caballeronia)
The steps and any description are KEGG's general ones. This genome's genes are matched to them by orthology.

Reactions:
L-Tyrosine => L-Tyrosyl-tRNA(Tyr). ATP + L-Tyrosine + tRNA(Tyr) <=> AMP + Diphosphate + L-Tyrosyl-tRNA(Tyr) (R02918, EC 6.1.1.1). Catalysed by tyrosyl-tRNA synthetase: NK8_03210.
L-Alanine => L-Alanyl-tRNA. ATP + L-Alanine + tRNA(Ala) <=> AMP + Diphosphate + L-Alanyl-tRNA (R03038, EC 6.1.1.7). Catalysed by alanyl-tRNA synthetase: alaS (NK8_19060).
L-Arginine => L-Arginyl-tRNA(Arg). ATP + L-Arginine + tRNA(Arg) <=> AMP + Diphosphate + L-Arginyl-tRNA(Arg) (R03646, EC 6.1.1.19). Catalysed by arginyl-tRNA synthetase: NK8_01400.
L-Asparaginyl-tRNA(Asn) => L-Aspartyl-tRNA(Asn). L-Asparaginyl-tRNA(Asn) + L-Glutamate + Orthophosphate + ADP <=> L-Aspartyl-tRNA(Asn) + L-Glutamine + ATP + H2O (R04212, EC 6.3.5.6). Catalysed by aspartyl-tRNA(Asn)/glutamyl-tRNA(Gln) amidotransferase subunit A: gatA (NK8_00410), NK8_07640, NK8_70060, NK8_73380, NK8_77820; aspartyl-tRNA(Asn)/glutamyl-tRNA(Gln) amidotransferase subunit B: gatB (NK8_00420); aspartyl-tRNA(Asn)/glutamyl-tRNA(Gln) amidotransferase subunit C: gatC (NK8_00400).
L-Cysteine => L-Cysteinyl-tRNA(Cys). ATP + L-Cysteine + tRNA(Cys) <=> AMP + Diphosphate + L-Cysteinyl-tRNA(Cys) (R03650, EC 6.1.1.16). Catalysed by cysteinyl-tRNA synthetase: NK8_18040.
L-Glutamine => Glutaminyl-tRNA. ATP + L-Glutamine + tRNA(Gln) <=> AMP + Diphosphate + Glutaminyl-tRNA (R03652, EC 6.1.1.18). Catalysed by glutaminyl-tRNA synthetase: NK8_19090.
Glutaminyl-tRNA => L-Glutamyl-tRNA(Gln). Glutaminyl-tRNA + L-Glutamate + Orthophosphate + ADP <=> L-Glutamyl-tRNA(Gln) + L-Glutamine + ATP + H2O (R03905, EC 6.3.5.7). Catalysed by aspartyl-tRNA(Asn)/glutamyl-tRNA(Gln) amidotransferase subunit A: gatA, NK8_07640, NK8_70060, NK8_73380, NK8_77820; aspartyl-tRNA(Asn)/glutamyl-tRNA(Gln) amidotransferase subunit B: gatB; aspartyl-tRNA(Asn)/glutamyl-tRNA(Gln) amidotransferase subunit C: gatC.
Glycine => Glycyl-tRNA(Gly). ATP + Glycine + tRNA(Gly) <=> AMP + Diphosphate + Glycyl-tRNA(Gly) (R03654, EC 6.1.1.14). Catalysed by glycyl-tRNA synthetase alpha chain: glyQ (NK8_03900); glycyl-tRNA synthetase beta chain: NK8_03890.
L-Histidine => L-Histidyl-tRNA(His). ATP + L-Histidine + tRNA(His) <=> AMP + Diphosphate + L-Histidyl-tRNA(His) (R03655, EC 6.1.1.21). Catalysed by histidyl-tRNA synthetase: hisS (NK8_16080).
L-Isoleucine => L-Isoleucyl-tRNA(Ile). ATP + L-Isoleucine + tRNA(Ile) <=> AMP + Diphosphate + L-Isoleucyl-tRNA(Ile) (R03656, EC 6.1.1.5). Catalysed by isoleucyl-tRNA synthetase: ileS (NK8_06120).
L-Leucine => L-Leucyl-tRNA. ATP + L-Leucine + tRNA(Leu) <=> AMP + Diphosphate + L-Leucyl-tRNA (R03657, EC 6.1.1.4). Catalysed by leucyl-tRNA synthetase: NK8_23250.
L-Lysine => L-Lysyl-tRNA. ATP + L-Lysine + tRNA(Lys) <=> AMP + Diphosphate + L-Lysyl-tRNA (R03658, EC 6.1.1.6). Catalysed by lysyl-tRNA synthetase, class II: lysS (NK8_18440).
L-Methionine => L-Methionyl-tRNA. ATP + L-Methionine + tRNA(Met) <=> AMP + Diphosphate + L-Methionyl-tRNA (R03659, EC 6.1.1.10). Catalysed by methionyl-tRNA synthetase: metG (NK8_06830).
L-Methionyl-tRNA + 10-Formyltetrahydrofolate <=> Tetrahydrofolate + N-Formylmethionyl-tRNA (R03940, EC 2.1.2.9). Catalysed by methionyl-tRNA formyltransferase: NK8_00220, NK8_13560.
L-Phenylalanine => L-Phenylalanyl-tRNA(Phe). ATP + L-Phenylalanine + tRNA(Phe) <=> AMP + Diphosphate + L-Phenylalanyl-tRNA(Phe) (R03660, EC 6.1.1.20). Catalysed by phenylalanyl-tRNA synthetase alpha chain: pheS (NK8_10830); phenylalanyl-tRNA synthetase beta chain: NK8_10840.
L-Proline => L-Prolyl-tRNA(Pro). ATP + L-Proline + tRNA(Pro) <=> AMP + Diphosphate + L-Prolyl-tRNA(Pro) (R03661, EC 6.1.1.15). Catalysed by prolyl-tRNA synthetase: NK8_23840.
L-Serine => L-Seryl-tRNA(Ser). ATP + L-Serine + tRNA(Ser) <=> AMP + Diphosphate + L-Seryl-tRNA(Ser) (R03662, EC 6.1.1.11). Catalysed by seryl-tRNA synthetase: serS (NK8_07130).
L-Threonine => L-Threonyl-tRNA(Thr). ATP + L-Threonine + tRNA(Thr) <=> AMP + Diphosphate + L-Threonyl-tRNA(Thr) (R03663, EC 6.1.1.3). Catalysed by threonyl-tRNA synthetase: thrS (NK8_10790).
L-Tryptophan => L-Tryptophanyl-tRNA(Trp). ATP + L-Tryptophan + tRNA(Trp) <=> AMP + Diphosphate + L-Tryptophanyl-tRNA(Trp) (R03664, EC 6.1.1.2). Catalysed by tryptophanyl-tRNA synthetase: NK8_18230.
L-Valine => L-Valyl-tRNA(Val). ATP + L-Valine + tRNA(Val) <=> AMP + Diphosphate + L-Valyl-tRNA(Val) (R03665, EC 6.1.1.9). Catalysed by valyl-tRNA synthetase: NK8_18850.
L-Aspartate => L-Aspartyl-tRNA(Asp). tRNA(Asp) + L-Aspartate + ATP <=> L-Aspartyl-tRNA(Asp) + Diphosphate + AMP (R05577, EC 6.1.1.12). Catalysed by aspartyl-tRNA synthetase: aspS (NK8_02930).
L-Glutamate => L-Glutamyl-tRNA(Glu). tRNA(Glu) + L-Glutamate + ATP <=> L-Glutamyl-tRNA(Glu) + Diphosphate + AMP (R05578, EC 6.1.1.17). Catalysed by glutamyl-tRNA synthetase: NK8_17100.
L-Serine => L-Seryl-tRNA(Sec). ATP + L-Serine + tRNA(Sec) <=> AMP + Diphosphate + L-Seryl-tRNA(Sec) (R08218, EC 6.1.1.11). Catalysed by seryl-tRNA synthetase: serS.
L-Seryl-tRNA(Sec) => L-Selenocysteinyl-tRNA(Sec). L-Seryl-tRNA(Sec) + Selenophosphoric acid <=> L-Selenocysteinyl-tRNA(Sec) + Orthophosphate (R08219, EC 2.9.1.1). Catalysed by L-seryl-tRNA(Ser) seleniumtransferase: NK8_39980, NK8_72260.

Other genes on the map:
NK8_17090: tRNA-Ala [K14218]
NK8_17350: tRNA-Ala [K14218]
NK8_24290: tRNA-Ala [K14218]
NK8_24820: tRNA-Ala [K14218]
NK8_26020: tRNA-Ala [K14218]
NK8_28820: tRNA-Ala [K14218]
NK8_40380: tRNA-Ala [K14218]
NK8_50770: tRNA-Ala [K14218]
NK8_07380: tRNA-Arg [K14219]
NK8_07390: tRNA-Arg [K14219]
NK8_08420: tRNA-Arg [K14219]
NK8_19230: tRNA-Arg [K14219]
NK8_27500: tRNA-Arg [K14219]
NK8_20190: tRNA-Asn [K14220]
NK8_20200: tRNA-Asn [K14220]
NK8_13970: tRNA-Asp [K14221]
NK8_17050: tRNA-Asp [K14221]
NK8_17070: tRNA-Asp [K14221]
NK8_19680: tRNA-Cys [K14222]
NK8_02360: tRNA-Gln [K14223]
NK8_17060: tRNA-Glu [K14224]
NK8_17080: tRNA-Glu [K14224]
NK8_07700: tRNA-Gly [K14225]
NK8_19690: tRNA-Gly [K14225]
NK8_19700: tRNA-Gly [K14225]
NK8_25980: tRNA-Gly [K14225]
NK8_12330: tRNA-His [K14226]
NK8_13080: tRNA-His [K14226]
NK8_17360: tRNA-Ile [K14227]
NK8_24300: tRNA-Ile [K14227]
NK8_24830: tRNA-Ile [K14227]
NK8_26030: tRNA-Ile [K14227]
NK8_40390: tRNA-Ile [K14227]
NK8_50780: tRNA-Ile [K14227]
NK8_06410: tRNA-Leu [K14228]
NK8_09550: tRNA-Leu [K14228]
NK8_13860: tRNA-Leu [K14228]
NK8_16660: tRNA-Leu [K14228]
NK8_16670: tRNA-Leu [K14228]
NK8_17710: tRNA-Leu [K14228]
NK8_78400: tRNA-Leu [K14228]
NK8_00110: tRNA-Lys [K14229]
NK8_22970: tRNA-Lys [K14229]
NK8_66940: tRNA-Lys [K14229]
NK8_05100: tRNA-Met [K14230]
NK8_10310: tRNA-fMet [K14230]
NK8_12200: tRNA-fMet [K14230]
NK8_31290: tRNA-Ile [K14230]
NK8_00290: tRNA-Phe [K14231]
NK8_10890: tRNA-Pro [K14232]
NK8_19290: tRNA-Pro [K14232]
NK8_23920: tRNA-Pro [K14232]
NK8_07140: tRNA-Ser [K14233]
NK8_07280: tRNA-Ser [K14233]
NK8_10180: tRNA-Ser [K14233]
NK8_17990: tRNA-Ser [K14233]
NK8_07450: tRNA-Thr [K14234]
NK8_24850: tRNA-Thr [K14234]
NK8_25970: tRNA-Thr [K14234]
NK8_25950: tRNA-Trp [K14235]
NK8_25990: tRNA-Tyr [K14236]
NK8_10780: tRNA-Val [K14237]
NK8_13960: tRNA-Val [K14237]
NK8_19580: tRNA-Val [K14237]
NK8_35880: tRNA-Val [K14237]
NK8_39940: tRNA-Sec [K14238]

Name of this pathway: Aminoacyl-tRNA biosynthesis - Caballeronia sp. NK8
KEGG pathway cabk00970
Class: Genetic Information Processing > Translation
